Cardiolipin Biosynthesis CL(i-14:0/15:0/18:0/i-20:0) (PW317820)

Organism: Mus musculus
Category: Metabolic
Propagated by homology from PW234770

Description
Cardiolipin (CL) is an important component of the inner mitochondrial membrane where it constitutes about 20% of the total lipid composition. It is essential for the optimal function of numerous enzymes that are involved in mitochondrial energy metabolism (Wikipedia). Cardiolipin biosynthesis occurs mainly in the mitochondria, but there also exists an alternative synthesis route for CDP-diacylglycerol that takes place in the endoplasmic reticulum. This second route may supplement this pathway. All membrane-localized enzymes are coloured dark green in the image. First, dihydroxyacetone phosphate (or glycerone phosphate) from glycolysis is used by the cytosolic enzyme glycerol-3-phosphate dehydrogenase [NAD(+)] to synthesize sn-glycerol 3-phosphate. Second, the mitochondrial outer membrane enzyme glycerol-3-phosphate acyltransferase esterifies an acyl-group to the sn-1 position of sn-glycerol 3-phosphate to form 1-acyl-sn-glycerol 3-phosphate (lysophosphatidic acid or LPA). Third, the enzyme 1-acyl-sn-glycerol-3-phosphate acyltransferase converts LPA into phosphatidic acid (PA or 1,2-diacyl-sn-glycerol 3-phosphate) by esterifying an acyl-group to the sn-2 position of the glycerol backbone. PA is then transferred to the inner mitochondrial membrane to continue cardiolipin synthesis. Fourth, magnesium-dependent phosphatidate cytidylyltransferase catalyzes the conversion of PA into CDP-diacylglycerol. Fifth, CDP-diacylglycerol--glycerol-3-phosphate 3-phosphatidyltransferase synthesizes phosphatidylglycerophosphate (PGP). Sixth, phosphatidylglycerophosphatase and protein-tyrosine phosphatase dephosphorylates PGP to form phosphatidylglycerol (PG). Last, cardiolipin synthase catalyzes the synthesis of cardiolipin by transferring a phosphatidyl group from a second CDP-diacylglycerol to PG. It requires a divalent metal cation cofactor.

Proteins
Glycerol-3-phosphate dehydrogenase [NAD(+)], cytoplasmic (Gpd1, P13707); Glycerol-3-phosphate dehydrogenase [NAD(+)], cytoplasmic (Gpd1, Q5DTS5); 1-Acyl-sn-glycerol-3-phosphate acyltransferase epsilon (Agpat5, Q9D1E8); 1-acyl-sn-glycerol-3-phosphate acyltransferase epsilon (Agpat5, Q8CGN6); Phosphatidate cytidylyltransferase 2 (Cds2, Q99L43); Phosphatidate cytidylyltransferase 2 (Cds2, Q6NSU1); CDP-diacylglycerol--glycerol-3-phosphate 3-phosphatidyltransferase, mitochondrial (Pgs1, Q8BHF7); CDP-diacylglycerol--glycerol-3-phosphate 3-phosphatidyltransferase, mitochondrial (Pgs1, Q8R4R7); Phosphatidylglycerophosphatase and protein-tyrosine phosphatase 1 (Ptpmt1, Q66GT5); Phosphatidylglycerophosphatase and protein-tyrosine phosphatase 1 (Ptpmt1, Q9D622); Glycerol-3-phosphate acyltransferase; Cardiolipin synthase

Genes in the diagram
Gpam, Crls1

Metabolites
Coenzyme A; Cytidine monophosphate; Cytidine triphosphate; Dihydroxyacetone phosphate; Glycerol 3-phosphate; Hydrogen Ion; Isotetradecanoyl-CoA; LysoPA(i-14:0/0:0); NAD; NADH; Pentadecanoyl-CoA; PG(16:0/16:0); Phosphate; Pyrophosphate; Water

Reactions among these elements
1. Dihydroxyacetone phosphate + NADH => Glycerol 3-phosphate + NAD; catalysed by Glycerol-3-phosphate dehydrogenase [NAD(+)], cytoplasmic (Gpd1)
2. Isotetradecanoyl-CoA + Glycerol 3-phosphate => Coenzyme A + LysoPA(i-14:0/0:0); catalysed by Glycerol-3-phosphate acyltransferase